One subsystem of KBase model GCF_000010305.1, a genome-scale metabolic model of Gemmatimonas aurantiaca T-27: 50 reactions and 35 genes.
The model file names no subsystems; reactions are grouped by the subsystem or pathway that their identifiers have in BiGG, VMH, KEGG or MetaCyc, so a group may be only a fragment of its pathway.

- ATP + AMP + H+ <-> 2 ADP in the cytosol. ATP:AMP phosphotransferase (EC 2.7.4.3), encoded by GAU_RS04570.
- H+ + 5'-Phosphoribosyl-4-carboxy-5-aminoimidazole -> CO2 + AIR in the cytosol. 1-(5-Phospho-D-ribosyl)-5-amino-4-imidazolecarboxylate carboxy-lyase (EC 4.1.1.21), encoded by (GAU_RS11420 and GAU_RS11425) or GAU_RS11425 or GAU_RS11420.
- ATP + 5'-Phosphoribosylformylglycinamidine <-> ADP + Phosphate + H+ + AIR in the cytosol. 2-(Formamido)-N1-(5-phosphoribosyl)acetamidine cyclo-ligase (ADP-forming) (EC 6.3.3.1), encoded by GAU_RS07500.
- H2O + dGMP -> Phosphate + Deoxyguanosine in the cytosol. 2'-Deoxyguanosine 5'-monophosphate phosphohydrolase (EC 3.1.3.5), encoded by GAU_RS14155.
- H2O + dGTP <-> Deoxyguanosine + Triphosphate in the cytosol. dGTP triphosphohydrolase (EC 3.1.5.1), encoded by GAU_RS20880.
- Phosphate + Deoxyguanosine <-> Guanine + deoxyribose-1-phosphate in the cytosol. Deoxyguanosine:orthophosphate ribosyltransferase (EC 2.4.2.1, 2.4.2.4), encoded by GAU_RS07145 and GAU_RS12125.
- Phosphate + Guanosine <-> Guanine + Ribose 1-phosphate in the cytosol. guanosine:phosphate alpha-D-ribosyltransferase (EC 2.4.2.1, 2.4.2.15), encoded by GAU_RS07145 and GAU_RS12125.
- PRPP + Guanine -> PPi + H+ + GMP in the cytosol. GMP:diphosphate 5-phospho-alpha-D-ribosyltransferase (EC 2.4.2.22, 2.4.2.7, 2.4.2.8), encoded by GAU_RS07115.
- H2O + GMP -> Phosphate + Guanosine in the cytosol. Guanosine 5'-monophosphate phosphohydrolase (EC 3.1.3.5), encoded by GAU_RS14155.
- ATP + H+ + GMP <-> ADP + GDP in the cytosol. ATP:GMP phosphotransferase (EC 2.7.4.8), encoded by GAU_RS08660.
- Phosphate + Inosine <-> HYXN + Ribose 1-phosphate in the cytosol. inosine:phosphate alpha-D-ribosyltransferase (EC 2.4.2.1, 2.4.2.15), encoded by GAU_RS07145 and GAU_RS12125.
- PRPP + HYXN -> PPi + H+ + IMP in the cytosol. IMP:diphosphate phospho-D-ribosyltransferase (EC 2.4.2.8), encoded by GAU_RS07115.
- GTP + L-Aspartate + IMP -> Phosphate + GDP + 2 H+ + Adenylosuccinate in the cytosol. IMP:L-aspartate ligase (GDP-forming) (EC 6.3.4.4), encoded by GAU_RS04635.
- Adenylosuccinate <-> AMP + Fumarate in the cytosol. N6-(1,2-dicarboxyethyl)AMP AMP-lyase (fumarate-forming) (EC 4.3.2.2), encoded by GAU_RS08875.
- SAICAR <-> H+ + Fumarate + AICAR in the cytosol. 1-(5'-Phosphoribosyl)-5-amino-4-(N-succinocarboxamide)-imidazole AMP-lyase (EC 4.3.2.2), encoded by GAU_RS08875.
- 10-Formyltetrahydrofolate + AICAR <-> Tetrahydrofolate + FAICAR in the cytosol. 10-Formyltetrahydrofolate:5'-phosphoribosyl-5-amino-4-imidazolecarboxamide formyltransferase (EC 2.1.2.3), encoded by GAU_RS06530.
- 10-Formyltetrahydrofolate + GAR <-> H+ + Tetrahydrofolate + N-Formyl-GAR in the cytosol. 10-Formyltetrahydrofolate:5'-phosphoribosylglycinamide formyltransferase (EC 2.1.2.2), encoded by GAU_RS06535.
- H2O + ATP + L-Glutamine + N-Formyl-GAR -> ADP + Phosphate + L-Glutamate + H+ + 5'-Phosphoribosylformylglycinamidine in the cytosol. 5'-Phosphoribosylformylglycinamide:L-glutamine amido-ligase (ADP-forming) (EC 6.3.5.3), encoded by GAU_RS08905 and GAU_RS08895 and GAU_RS08900.
- H2O + IMP <-> FAICAR in the cytosol. IMP 1,2-hydrolase (decyclizing) (EC 2.1.2.3, 3.5.4.10), encoded by GAU_RS06530.
- H2O + IMP -> Phosphate + Inosine in the cytosol. Inosine 5'-monophosphate phosphohydrolase (EC 3.1.3.5, 3.1.3.99), encoded by GAU_RS14155.
- H2O + NAD + IMP <-> NADH + H+ + XMP in the cytosol. IMP:NAD+ oxidoreductase (EC 1.1.1.205), encoded by GAU_RS12615.
- H2O + ATP + L-Glutamine + XMP -> PPi + AMP + L-Glutamate + 3 H+ + GMP in the cytosol. Xanthosine-5'-phosphate:L-glutamine amido-ligase (AMP-forming) (EC 6.3.5.2), encoded by GAU_RS08970.
- H2O + XMP -> Phosphate + Xanthosine in the cytosol. Xanthosine 5'-phosphate phosphohydrolase (EC 3.1.3.5), encoded by GAU_RS14155.
- Phosphate + Xanthosine <-> XAN + Ribose 1-phosphate in the cytosol. Xanthosine:orthophosphate ribosyltransferase (EC 2.4.2.-, 2.4.2.1), encoded by GAU_RS12125 and GAU_RS07145.
- PRPP + XAN -> PPi + H+ + XMP in the cytosol. XMP:pyrophosphate phosphoribosyltransferase (EC 2.4.2.22, 2.4.2.8), encoded by GAU_RS07115.
- Phosphate + Adenosine <-> Adenine + Ribose 1-phosphate in the cytosol. Adenosine:phosphate alpha-D-ribosyltransferase (EC 2.4.2.1), encoded by GAU_RS07145 and GAU_RS12125.
- PRPP + Adenine -> PPi + AMP + H+ in the cytosol. AMP:diphosphate phospho-D-ribosyltransferase (EC 2.4.2.7, 2.4.2.8), encoded by GAU_RS08250.
- Phosphate + Deoxyadenosine <-> Adenine + deoxyribose-1-phosphate in the cytosol. Deoxyadenosine:orthophosphate ribosyltransferase (EC 2.4.2.1), encoded by GAU_RS07145 and GAU_RS12125.
- Phosphate + Deoxyinosine <-> HYXN + deoxyribose-1-phosphate in the cytosol. Deoxyinosine:orthophosphate ribosyltransferase (EC 2.4.2.1, 2.4.2.4), encoded by GAU_RS07145 and GAU_RS12125.
- 5-Hydroxy-2-oxo-4-ureido-2,5-dihydro-1H-imidazole-5-carboxylate -> CO2 + (R)-Allantoin in the cytosol. rxn04457, no gene assigned.
- H2O + L-Glutamine + PRPP -> PPi + L-Glutamate + H+ + 5-Phosphoribosylamine in the cytosol. 5-phosphoribosylamine:diphosphate phospho-alpha-D-ribosyltransferase (glutamate-amidating) (EC 2.4.2.14), encoded by GAU_RS08910.
- ATP + Glycine + 5-Phosphoribosylamine -> ADP + Phosphate + H+ + GAR in the cytosol. 5-Phospho-D-ribosylamine:glycine ligase (ADP-forming) (EC 6.3.4.13), encoded by GAU_RS12525.
- ATP + GDP <-> ADP + GTP in the cytosol. ATP:GDP phosphotransferase (EC 2.7.4.6), encoded by GAU_RS08430.
- H2O + AMP -> Phosphate + Adenosine in the cytosol. Adenosine 5'-monophosphate phosphohydrolase (EC 3.1.3.5), encoded by GAU_RS14155.
- H2O + H+ + Adenosine -> NH3 + Inosine in the cytosol. Adenosine aminohydrolase (EC 3.5.4.4), encoded by GAU_RS12130.
- ATP + H+ + dGMP <-> ADP + dGDP in the cytosol. ATP:(d)GMP phosphotransferase (EC 2.7.4.12, 2.7.4.8), encoded by GAU_RS08660.
- ATP + dGDP <-> ADP + dGTP in the cytosol. ATP:dGDP phosphotransferase (EC 2.7.4.6), encoded by GAU_RS08430.
- ATP + L-Aspartate + 5'-Phosphoribosyl-4-carboxy-5-aminoimidazole -> ADP + Phosphate + H+ + SAICAR in the cytosol. 1-(5-Phosphoribosyl)-5-amino-4-carboxyimidazole:L-aspartate ligase (ADP-forming) (EC 6.3.2.6), encoded by GAU_RS08880.
- ATP + IDP <-> ADP + ITP in the cytosol. ATP:IDP phosphotransferase (EC 2.7.4.6), encoded by GAU_RS08430.
- H2O + ADPribose -> AMP + 2 H+ + ribose-5-phosphate in the cytosol. ADPribose ribophosphohydrolase (EC 3.6.1.-, 3.6.1.13, 3.6.1.21), encoded by GAU_RS19965.
- ADP + trdrd -> H2O + dADP + trdox in the cytosol. 2'-Deoxyadenosine 5'-diphosphate:oxidized-thioredoxin 2'-oxidoreductase (EC 1.17.4.1), encoded by GAU_RS08965.
- ATP + H+ + dAMP <-> ADP + dADP in the cytosol. ATP:dAMP phosphotransferase (EC 2.7.4.11, 2.7.4.3), encoded by GAU_RS04570.
- ATP + dADP <-> ADP + dATP in the cytosol. ATP:dADP phosphotransferase (EC 2.7.4.6), encoded by GAU_RS08430.
- ATP + GTP <-> AMP + 2 H+ + Guanosine 5'-triphosphate,3'-diphosphate in the cytosol. ATP:GTP 3'-diphosphotransferase (EC 2.7.6.5), encoded by GAU_RS10035 or GAU_RS00740.
- ATP -> PPi + H+ + cAMP in the cytosol. ATP diphosphate-lyase (cyclizing; 3',5'-cyclic-AMP-forming) (EC 4.6.1.1), encoded by (GAU_RS20545 and GAU_RS20100 and GAU_RS12445 and GAU_RS06180 and GAU_RS19205) or (GAU_RS20545 and GAU_RS20100 and GAU_RS12445 and GAU_RS06180 and GAU_RS19205).
- H2O + 2',3'-Cyclic AMP -> H+ + 3'-AMP in the cytosol. 2',3'-Cyclic AMP 3'-nucleotidohydrolase (EC 3.1.4.16), encoded by GAU_RS12140.
- H2O + 2',3'-Cyclic GMP -> H+ + Gp in the cytosol. 2',3'-Cyclic GMP 3'-nucleotidohydrolase (EC 3.1.4.16), encoded by GAU_RS12140.
- H2O + dAMP -> Phosphate + Deoxyadenosine in the cytosol. 2'-Deoxyadenosine 5'-monophosphate phosphohydrolase (EC 3.1.3.5), encoded by GAU_RS14155.
- H2O + H+ + Deoxyadenosine -> NH3 + Deoxyinosine in the cytosol. Deoxyadenosine aminohydrolase (EC 3.5.4.4), encoded by GAU_RS12130.
- GDP + trdrd -> H2O + dGDP + trdox in the cytosol. 2'-Deoxyguanosine 5'-diphosphate:oxidized-thioredoxin 2'-oxidoreductase (EC 1.17.4.1), encoded by GAU_RS08965.

Subsystem: Purine metabolism